A KEGG organism pathway
Organism: Rhizorhabdus dicambivorans (Prokaryotes > Bacteria > Alphaproteobacteria > Rhizorhabdus)
Genes are placed on KEGG's reference pathway by orthology. The organism may not use every step.

Reaction sequence 1:
Step 1: Acetyl-[acyl-carrier protein] + Malonyl-[acyl-carrier protein] => Acetoacetyl-[acp]. Acetyl-[acyl-carrier protein] + Malonyl-[acyl-carrier protein] <=> Acetoacetyl-[acp] + CO2 + Acyl-carrier protein (R04355, EC 2.3.1.179). Catalysed by 3-oxoacyl-[acyl-carrier-protein] synthase II: fabF (CMV14_11455).
Step 2: Acetoacetyl-[acp] => (3R)-3-Hydroxybutanoyl-[acyl-carrier protein]. (3R)-3-Hydroxybutanoyl-[acyl-carrier protein] + NADP+ <=> Acetoacetyl-[acp] + NADPH + H+ (R04533, EC 1.1.1.100). Catalysed by 3-oxoacyl-[acyl-carrier protein] reductase: CMV14_03660, CMV14_05160, CMV14_05465, CMV14_05620, CMV14_07325, CMV14_08325, CMV14_09390, CMV14_10195, CMV14_10270, fabG (CMV14_11445), CMV14_12510, CMV14_15980, CMV14_16835, CMV14_16855, CMV14_18860.
Step 3: (3R)-3-Hydroxybutanoyl-[acyl-carrier protein] => But-2-enoyl-[acyl-carrier protein]. (3R)-3-Hydroxybutanoyl-[acyl-carrier protein] <=> But-2-enoyl-[acyl-carrier protein] + H2O (R04428, EC 4.2.1.59). Catalysed by 3-hydroxyacyl-[acyl-carrier-protein] dehydratase: fabZ (CMV14_13405).
Step 4: But-2-enoyl-[acyl-carrier protein] => Butyryl-[acp]. Butyryl-[acp] + NAD+ <=> But-2-enoyl-[acyl-carrier protein] + NADH + H+ (R04429, EC 1.3.1.9). Catalysed by enoyl-[acyl-carrier protein] reductase I: CMV14_17230, CMV14_25180; enoyl-[acyl-carrier protein] reductase II: CMV14_10215, CMV14_17690. Alternatively: Butyryl-[acp] + NADP+ <=> But-2-enoyl-[acyl-carrier protein] + NADPH + H+ (R04430, EC 1.3.1.10, 1.3.1.104). Catalysed by enoyl-[acyl-carrier protein] reductase I: CMV14_17230, CMV14_25180; enoyl-[acyl-carrier protein] reductase III: CMV14_20020.
Step 5: Butyryl-[acp] + Malonyl-[acyl-carrier protein] => 3-Oxohexanoyl-[acp]. Butyryl-[acp] + Malonyl-[acyl-carrier protein] <=> 3-Oxohexanoyl-[acp] + CO2 + Acyl-carrier protein (R04952, EC 2.3.1.179). Catalysed by 3-oxoacyl-[acyl-carrier-protein] synthase II: fabF.
Step 6: 3-Oxohexanoyl-[acp] => (3R)-3-Hydroxyhexanoyl-[acyl-carrier protein]. (3R)-3-Hydroxyhexanoyl-[acyl-carrier protein] + NADP+ <=> 3-Oxohexanoyl-[acp] + NADPH + H+ (R04953, EC 1.1.1.100). Catalysed by 3-oxoacyl-[acyl-carrier protein] reductase: CMV14_03660, CMV14_05160, CMV14_05465, CMV14_05620, CMV14_07325, CMV14_08325, CMV14_09390, CMV14_10195, CMV14_10270, fabG, CMV14_12510, CMV14_15980, CMV14_16835, CMV14_16855, CMV14_18860.
Step 7: (3R)-3-Hydroxyhexanoyl-[acyl-carrier protein] => trans-Hex-2-enoyl-[acp]. (3R)-3-Hydroxyhexanoyl-[acyl-carrier protein] <=> trans-Hex-2-enoyl-[acp] + H2O (R04954, EC 4.2.1.59). Catalysed by 3-hydroxyacyl-[acyl-carrier-protein] dehydratase: fabZ.
Step 8: trans-Hex-2-enoyl-[acp] => Hexanoyl-[acp]. Hexanoyl-[acp] + NAD+ <=> trans-Hex-2-enoyl-[acp] + NADH + H+ (R04955, EC 1.3.1.9). Catalysed by enoyl-[acyl-carrier protein] reductase I: CMV14_17230, CMV14_25180; enoyl-[acyl-carrier protein] reductase II: CMV14_10215, CMV14_17690. Alternatively: Hexanoyl-[acp] + NADP+ <=> trans-Hex-2-enoyl-[acp] + NADPH + H+ (R04956, EC 1.3.1.10, 1.3.1.104). Catalysed by enoyl-[acyl-carrier protein] reductase I: CMV14_17230, CMV14_25180; enoyl-[acyl-carrier protein] reductase III: CMV14_20020.
Step 9: Hexanoyl-[acp] + Malonyl-[acyl-carrier protein] => 3-Oxooctanoyl-[acp]. Hexanoyl-[acp] + Malonyl-[acyl-carrier protein] <=> 3-Oxooctanoyl-[acp] + CO2 + Acyl-carrier protein (R04957, EC 2.3.1.179). Catalysed by 3-oxoacyl-[acyl-carrier-protein] synthase II: fabF.
Step 10: 3-Oxooctanoyl-[acp] => (3R)-3-Hydroxyoctanoyl-[acyl-carrier protein]. (3R)-3-Hydroxyoctanoyl-[acyl-carrier protein] + NADP+ <=> 3-Oxooctanoyl-[acp] + NADPH + H+ (R04536, EC 1.1.1.100). Catalysed by 3-oxoacyl-[acyl-carrier protein] reductase: CMV14_03660, CMV14_05160, CMV14_05465, CMV14_05620, CMV14_07325, CMV14_08325, CMV14_09390, CMV14_10195, CMV14_10270, fabG, CMV14_12510, CMV14_15980, CMV14_16835, CMV14_16855, CMV14_18860.
Step 11: (3R)-3-Hydroxyoctanoyl-[acyl-carrier protein] => trans-Oct-2-enoyl-[acp]. (3R)-3-Hydroxyoctanoyl-[acyl-carrier protein] <=> trans-Oct-2-enoyl-[acp] + H2O (R04537, EC 4.2.1.59). Catalysed by 3-hydroxyacyl-[acyl-carrier-protein] dehydratase: fabZ.
Step 12: trans-Oct-2-enoyl-[acp] => Octanoyl-[acp]. Octanoyl-[acp] + NAD+ <=> trans-Oct-2-enoyl-[acp] + NADH + H+ (R04958, EC 1.3.1.9). Catalysed by enoyl-[acyl-carrier protein] reductase I: CMV14_17230, CMV14_25180; enoyl-[acyl-carrier protein] reductase II: CMV14_10215, CMV14_17690. Alternatively: Octanoyl-[acp] + NADP+ <=> trans-Oct-2-enoyl-[acp] + NADPH + H+ (R04959, EC 1.3.1.10, 1.3.1.104). Catalysed by enoyl-[acyl-carrier protein] reductase I: CMV14_17230, CMV14_25180; enoyl-[acyl-carrier protein] reductase III: CMV14_20020.
Step 13: Octanoyl-[acp] + Malonyl-[acyl-carrier protein] => 3-Oxodecanoyl-[acp]. Octanoyl-[acp] + Malonyl-[acyl-carrier protein] <=> 3-Oxodecanoyl-[acp] + CO2 + Acyl-carrier protein (R04960, EC 2.3.1.179). Catalysed by 3-oxoacyl-[acyl-carrier-protein] synthase II: fabF.
Step 14: 3-Oxodecanoyl-[acp] => (3R)-3-Hydroxydecanoyl-[acyl-carrier protein]. (3R)-3-Hydroxydecanoyl-[acyl-carrier protein] + NADP+ <=> 3-Oxodecanoyl-[acp] + NADPH (R04534, EC 1.1.1.100). Catalysed by 3-oxoacyl-[acyl-carrier protein] reductase: CMV14_03660, CMV14_05160, CMV14_05465, CMV14_05620, CMV14_07325, CMV14_08325, CMV14_09390, CMV14_10195, CMV14_10270, fabG, CMV14_12510, CMV14_15980, CMV14_16835, CMV14_16855, CMV14_18860.
Step 15: (3R)-3-Hydroxydecanoyl-[acyl-carrier protein] => trans-Dec-2-enoyl-[acp]. (3R)-3-Hydroxydecanoyl-[acyl-carrier protein] <=> trans-Dec-2-enoyl-[acp] + H2O (R04535, EC 4.2.1.59). Catalysed by 3-hydroxyacyl-[acyl-carrier-protein] dehydratase: fabZ.
Step 16: trans-Dec-2-enoyl-[acp] => Decanoyl-[acp]. Decanoyl-[acp] + NAD+ <=> trans-Dec-2-enoyl-[acp] + NADH + H+ (R04961, EC 1.3.1.9). Catalysed by enoyl-[acyl-carrier protein] reductase I: CMV14_17230, CMV14_25180; enoyl-[acyl-carrier protein] reductase II: CMV14_10215, CMV14_17690. Alternatively: Decanoyl-[acp] + NADP+ <=> trans-Dec-2-enoyl-[acp] + NADPH + H+ (R04962, EC 1.3.1.10, 1.3.1.104). Catalysed by enoyl-[acyl-carrier protein] reductase I: CMV14_17230, CMV14_25180; enoyl-[acyl-carrier protein] reductase III: CMV14_20020.
Step 17: Decanoyl-[acp] + Malonyl-[acyl-carrier protein] => 3-Oxododecanoyl-[acp]. Decanoyl-[acp] + Malonyl-[acyl-carrier protein] <=> 3-Oxododecanoyl-[acp] + CO2 + Acyl-carrier protein (R04963, EC 2.3.1.179). Catalysed by 3-oxoacyl-[acyl-carrier-protein] synthase II: fabF.
Step 18: 3-Oxododecanoyl-[acp] => (3R)-3-Hydroxydodecanoyl-[acyl-carrier protein]. (3R)-3-Hydroxydodecanoyl-[acyl-carrier protein] + NADP+ <=> 3-Oxododecanoyl-[acp] + NADPH + H+ (R04964, EC 1.1.1.100). Catalysed by 3-oxoacyl-[acyl-carrier protein] reductase: CMV14_03660, CMV14_05160, CMV14_05465, CMV14_05620, CMV14_07325, CMV14_08325, CMV14_09390, CMV14_10195, CMV14_10270, fabG, CMV14_12510, CMV14_15980, CMV14_16835, CMV14_16855, CMV14_18860.
Step 19: (3R)-3-Hydroxydodecanoyl-[acyl-carrier protein] => trans-Dodec-2-enoyl-[acp]. (3R)-3-Hydroxydodecanoyl-[acyl-carrier protein] <=> trans-Dodec-2-enoyl-[acp] + H2O (R04965, EC 4.2.1.59). Catalysed by 3-hydroxyacyl-[acyl-carrier-protein] dehydratase: fabZ.
Step 20: trans-Dodec-2-enoyl-[acp] => Dodecanoyl-[acyl-carrier protein]. Dodecanoyl-[acyl-carrier protein] + NAD+ <=> trans-Dodec-2-enoyl-[acp] + NADH + H+ (R04724, EC 1.3.1.9). Catalysed by enoyl-[acyl-carrier protein] reductase I: CMV14_17230, CMV14_25180; enoyl-[acyl-carrier protein] reductase II: CMV14_10215, CMV14_17690. Alternatively: Dodecanoyl-[acyl-carrier protein] + NADP+ <=> trans-Dodec-2-enoyl-[acp] + NADPH + H+ (R04725, EC 1.3.1.10, 1.3.1.104). Catalysed by enoyl-[acyl-carrier protein] reductase I: CMV14_17230, CMV14_25180; enoyl-[acyl-carrier protein] reductase III: CMV14_20020.
Step 21: Dodecanoyl-[acyl-carrier protein] + Malonyl-[acyl-carrier protein] => 3-Oxotetradecanoyl-[acp]. Dodecanoyl-[acyl-carrier protein] + Malonyl-[acyl-carrier protein] <=> 3-Oxotetradecanoyl-[acp] + CO2 + Acyl-carrier protein (R04726, EC 2.3.1.179). Catalysed by 3-oxoacyl-[acyl-carrier-protein] synthase II: fabF.
Step 22: 3-Oxotetradecanoyl-[acp] => (3R)-3-Hydroxytetradecanoyl-[acyl-carrier protein]. (3R)-3-Hydroxytetradecanoyl-[acyl-carrier protein] + NADP+ <=> 3-Oxotetradecanoyl-[acp] + NADPH + H+ (R04566, EC 1.1.1.100). Catalysed by 3-oxoacyl-[acyl-carrier protein] reductase: CMV14_03660, CMV14_05160, CMV14_05465, CMV14_05620, CMV14_07325, CMV14_08325, CMV14_09390, CMV14_10195, CMV14_10270, fabG, CMV14_12510, CMV14_15980, CMV14_16835, CMV14_16855, CMV14_18860.
Step 23: (3R)-3-Hydroxytetradecanoyl-[acyl-carrier protein] => trans-Tetradec-2-enoyl-[acp]. (3R)-3-Hydroxytetradecanoyl-[acyl-carrier protein] <=> trans-Tetradec-2-enoyl-[acp] + H2O (R04568, EC 4.2.1.59). Catalysed by 3-hydroxyacyl-[acyl-carrier-protein] dehydratase: fabZ.
Step 24: trans-Tetradec-2-enoyl-[acp] => Tetradecanoyl-[acp]. Tetradecanoyl-[acp] + NAD+ <=> trans-Tetradec-2-enoyl-[acp] + NADH + H+ (R04966, EC 1.3.1.9). Catalysed by enoyl-[acyl-carrier protein] reductase I: CMV14_17230, CMV14_25180; enoyl-[acyl-carrier protein] reductase II: CMV14_10215, CMV14_17690. Alternatively: Tetradecanoyl-[acp] + NADP+ <=> trans-Tetradec-2-enoyl-[acp] + NADPH + H+ (R04967, EC 1.3.1.10, 1.3.1.104). Catalysed by enoyl-[acyl-carrier protein] reductase I: CMV14_17230, CMV14_25180; enoyl-[acyl-carrier protein] reductase III: CMV14_20020.
Step 25: Tetradecanoyl-[acp] + Malonyl-[acyl-carrier protein] => 3-Oxohexadecanoyl-[acp]. Tetradecanoyl-[acp] + Malonyl-[acyl-carrier protein] <=> 3-Oxohexadecanoyl-[acp] + CO2 + Acyl-carrier protein (R04968, EC 2.3.1.179). Catalysed by 3-oxoacyl-[acyl-carrier-protein] synthase II: fabF.
Step 26: 3-Oxohexadecanoyl-[acp] => (3R)-3-Hydroxypalmitoyl-[acyl-carrier protein]. (3R)-3-Hydroxypalmitoyl-[acyl-carrier protein] + NADP+ <=> 3-Oxohexadecanoyl-[acp] + NADPH + H+ (R04543, EC 1.1.1.100). Catalysed by 3-oxoacyl-[acyl-carrier protein] reductase: CMV14_03660, CMV14_05160, CMV14_05465, CMV14_05620, CMV14_07325, CMV14_08325, CMV14_09390, CMV14_10195, CMV14_10270, fabG, CMV14_12510, CMV14_15980, CMV14_16835, CMV14_16855, CMV14_18860.
Step 27: (3R)-3-Hydroxypalmitoyl-[acyl-carrier protein] => trans-Hexadec-2-enoyl-[acp]. (3R)-3-Hydroxypalmitoyl-[acyl-carrier protein] <=> trans-Hexadec-2-enoyl-[acp] + H2O (R04544, EC 4.2.1.59). Catalysed by 3-hydroxyacyl-[acyl-carrier-protein] dehydratase: fabZ.
Step 28: trans-Hexadec-2-enoyl-[acp] => Hexadecanoyl-[acp]. Hexadecanoyl-[acp] + NAD+ <=> trans-Hexadec-2-enoyl-[acp] + NADH + H+ (R04969, EC 1.3.1.9). Catalysed by enoyl-[acyl-carrier protein] reductase I: CMV14_17230, CMV14_25180; enoyl-[acyl-carrier protein] reductase II: CMV14_10215, CMV14_17690. Alternatively: Hexadecanoyl-[acp] + NADP+ <=> trans-Hexadec-2-enoyl-[acp] + NADPH + H+ (R04970, EC 1.3.1.10, 1.3.1.104). Catalysed by enoyl-[acyl-carrier protein] reductase I: CMV14_17230, CMV14_25180; enoyl-[acyl-carrier protein] reductase III: CMV14_20020.

Reaction sequence 2:
Step 1: Palmitoyl-CoA => trans-Hexadec-2-enoyl-CoA. Palmitoyl-CoA + FAD <=> trans-Hexadec-2-enoyl-CoA + FADH2 (R01279, EC 1.3.8.7, 1.3.8.8). Catalysed by acyl-CoA dehydrogenase: CMV14_03880, CMV14_04045, CMV14_04075, CMV14_09680, CMV14_10080, CMV14_10105, CMV14_10200, CMV14_18925, CMV14_19035, CMV14_19945, CMV14_19960, CMV14_20275, CMV14_20770, CMV14_20800; long-chain-acyl-CoA dehydrogenase: CMV14_07520.
Step 2: trans-Hexadec-2-enoyl-CoA <=> (S)-3-Hydroxyhexadecanoyl-CoA. (S)-3-Hydroxyhexadecanoyl-CoA <=> trans-Hexadec-2-enoyl-CoA + H2O (R04738, EC 4.2.1.17). Catalysed by enoyl-CoA hydratase: CMV14_14270, CMV14_19555.
Step 3: (S)-3-Hydroxyhexadecanoyl-CoA <=> 3-Oxopalmitoyl-CoA. (S)-3-Hydroxyhexadecanoyl-CoA + NAD+ <=> 3-Oxopalmitoyl-CoA + NADH + H+ (R04737, EC 1.1.1.35). Catalysed by 3-hydroxyacyl-CoA dehydrogenase: CMV14_07580, CMV14_19500, CMV14_23045.
Step 4: 3-Oxopalmitoyl-CoA <=> Tetradecanoyl-CoA + Acetyl-CoA. Tetradecanoyl-CoA + Acetyl-CoA <=> CoA + 3-Oxopalmitoyl-CoA (R03991, EC 2.3.1.16). Catalysed by acetyl-CoA acyltransferase: CMV14_07550, CMV14_18865, CMV14_23050.
Step 5: Tetradecanoyl-CoA => trans-Tetradec-2-enoyl-CoA. Tetradecanoyl-CoA + FAD <=> trans-Tetradec-2-enoyl-CoA + FADH2 (R03990, EC 1.3.8.7, 1.3.8.8). Catalysed by acyl-CoA dehydrogenase: CMV14_03880, CMV14_04045, CMV14_04075, CMV14_09680, CMV14_10080, CMV14_10105, CMV14_10200, CMV14_18925, CMV14_19035, CMV14_19945, CMV14_19960, CMV14_20275, CMV14_20770, CMV14_20800; long-chain-acyl-CoA dehydrogenase: CMV14_07520.
Step 6: trans-Tetradec-2-enoyl-CoA <=> (S)-3-Hydroxytetradecanoyl-CoA. (S)-3-Hydroxytetradecanoyl-CoA <=> trans-Tetradec-2-enoyl-CoA + H2O (R04740, EC 4.2.1.17). Catalysed by enoyl-CoA hydratase: CMV14_14270, CMV14_19555.
Step 7: (S)-3-Hydroxytetradecanoyl-CoA <=> 3-Oxotetradecanoyl-CoA. (S)-3-Hydroxytetradecanoyl-CoA + NAD+ <=> 3-Oxotetradecanoyl-CoA + NADH (R04739, EC 1.1.1.35). Catalysed by 3-hydroxyacyl-CoA dehydrogenase: CMV14_07580, CMV14_19500, CMV14_23045.
Step 8: 3-Oxotetradecanoyl-CoA <=> Lauroyl-CoA + Acetyl-CoA. Lauroyl-CoA + Acetyl-CoA <=> CoA + 3-Oxotetradecanoyl-CoA (R03858, EC 2.3.1.16). Catalysed by acetyl-CoA acyltransferase: CMV14_07550, CMV14_18865, CMV14_23050.
Step 9: Lauroyl-CoA => 2-trans-Dodecenoyl-CoA. Lauroyl-CoA + FAD <=> 2-trans-Dodecenoyl-CoA + FADH2 (R03857, EC 1.3.8.7, 1.3.8.8). Catalysed by acyl-CoA dehydrogenase: CMV14_03880, CMV14_04045, CMV14_04075, CMV14_09680, CMV14_10080, CMV14_10105, CMV14_10200, CMV14_18925, CMV14_19035, CMV14_19945, CMV14_19960, CMV14_20275, CMV14_20770, CMV14_20800; long-chain-acyl-CoA dehydrogenase: CMV14_07520.
Step 10: 2-trans-Dodecenoyl-CoA <=> (S)-3-Hydroxydodecanoyl-CoA. (S)-3-Hydroxydodecanoyl-CoA <=> 2-trans-Dodecenoyl-CoA + H2O (R04170, EC 4.2.1.17). Catalysed by enoyl-CoA hydratase: CMV14_14270, CMV14_19555.
Step 11: (S)-3-Hydroxydodecanoyl-CoA <=> 3-Oxododecanoyl-CoA. (S)-3-Hydroxydodecanoyl-CoA + NAD+ <=> 3-Oxododecanoyl-CoA + NADH + H+ (R04741, EC 1.1.1.35). Catalysed by 3-hydroxyacyl-CoA dehydrogenase: CMV14_07580, CMV14_19500, CMV14_23045.
Step 12: 3-Oxododecanoyl-CoA <=> Decanoyl-CoA + Acetyl-CoA. Decanoyl-CoA + Acetyl-CoA <=> CoA + 3-Oxododecanoyl-CoA (R04742, EC 2.3.1.16). Catalysed by acetyl-CoA acyltransferase: CMV14_07550, CMV14_18865, CMV14_23050.
Step 13: Decanoyl-CoA => trans-Dec-2-enoyl-CoA. Decanoyl-CoA + FAD <=> trans-Dec-2-enoyl-CoA + FADH2 (R04754, EC 1.3.8.7, 1.3.8.8). Catalysed by acyl-CoA dehydrogenase: CMV14_03880, CMV14_04045, CMV14_04075, CMV14_09680, CMV14_10080, CMV14_10105, CMV14_10200, CMV14_18925, CMV14_19035, CMV14_19945, CMV14_19960, CMV14_20275, CMV14_20770, CMV14_20800; long-chain-acyl-CoA dehydrogenase: CMV14_07520.
Step 14: trans-Dec-2-enoyl-CoA <=> (S)-Hydroxydecanoyl-CoA. (S)-Hydroxydecanoyl-CoA <=> trans-Dec-2-enoyl-CoA + H2O (R04744, EC 4.2.1.17). Catalysed by enoyl-CoA hydratase: CMV14_14270, CMV14_19555.
Step 15: (S)-Hydroxydecanoyl-CoA <=> 3-Oxodecanoyl-CoA. (S)-Hydroxydecanoyl-CoA + NAD+ <=> 3-Oxodecanoyl-CoA + NADH + H+ (R04743, EC 1.1.1.35). Catalysed by 3-hydroxyacyl-CoA dehydrogenase: CMV14_07580, CMV14_19500, CMV14_23045.
Step 16: 3-Oxodecanoyl-CoA <=> Octanoyl-CoA + Acetyl-CoA. Octanoyl-CoA + Acetyl-CoA <=> CoA + 3-Oxodecanoyl-CoA (R03778, EC 2.3.1.16). Catalysed by acetyl-CoA acyltransferase: CMV14_07550, CMV14_18865, CMV14_23050.
Step 17: Octanoyl-CoA => trans-Oct-2-enoyl-CoA. Octanoyl-CoA + FAD <=> trans-Oct-2-enoyl-CoA + FADH2 (R03777, EC 1.3.8.7, 1.3.8.8). Catalysed by acyl-CoA dehydrogenase: CMV14_03880, CMV14_04045, CMV14_04075, CMV14_09680, CMV14_10080, CMV14_10105, CMV14_10200, CMV14_18925, CMV14_19035, CMV14_19945, CMV14_19960, CMV14_20275, CMV14_20770, CMV14_20800; long-chain-acyl-CoA dehydrogenase: CMV14_07520.
Step 18: trans-Oct-2-enoyl-CoA <=> (S)-3-Hydroxyoctanoyl-CoA. (S)-3-Hydroxyoctanoyl-CoA <=> trans-Oct-2-enoyl-CoA + H2O (R04746, EC 4.2.1.17). Catalysed by enoyl-CoA hydratase: CMV14_14270, CMV14_19555.
Step 19: (S)-3-Hydroxyoctanoyl-CoA <=> 3-Oxooctanoyl-CoA. (S)-3-Hydroxyoctanoyl-CoA + NAD+ <=> 3-Oxooctanoyl-CoA + NADH + H+ (R04745, EC 1.1.1.35). Catalysed by 3-hydroxyacyl-CoA dehydrogenase: CMV14_07580, CMV14_19500, CMV14_23045.
Step 20: 3-Oxooctanoyl-CoA <=> Hexanoyl-CoA + Acetyl-CoA. Hexanoyl-CoA + Acetyl-CoA <=> CoA + 3-Oxooctanoyl-CoA (R04747, EC 2.3.1.16). Catalysed by acetyl-CoA acyltransferase: CMV14_07550, CMV14_18865, CMV14_23050.
Step 21: Hexanoyl-CoA => trans-Hex-2-enoyl-CoA. Hexanoyl-CoA + FAD <=> trans-Hex-2-enoyl-CoA + FADH2 (R04751, EC 1.3.8.7, 1.3.8.8). Catalysed by acyl-CoA dehydrogenase: CMV14_03880, CMV14_04045, CMV14_04075, CMV14_09680, CMV14_10080, CMV14_10105, CMV14_10200, CMV14_18925, CMV14_19035, CMV14_19945, CMV14_19960, CMV14_20275, CMV14_20770, CMV14_20800; long-chain-acyl-CoA dehydrogenase: CMV14_07520.
Step 22: trans-Hex-2-enoyl-CoA <=> (S)-Hydroxyhexanoyl-CoA. (S)-Hydroxyhexanoyl-CoA <=> trans-Hex-2-enoyl-CoA + H2O (R04749, EC 4.2.1.17). Catalysed by enoyl-CoA hydratase: CMV14_14270, CMV14_19555.
Step 23: (S)-Hydroxyhexanoyl-CoA <=> 3-Oxohexanoyl-CoA. (S)-Hydroxyhexanoyl-CoA + NAD+ <=> 3-Oxohexanoyl-CoA + NADH + H+ (R04748, EC 1.1.1.35). Catalysed by 3-hydroxyacyl-CoA dehydrogenase: CMV14_07580, CMV14_19500, CMV14_23045.
Step 24: 3-Oxohexanoyl-CoA <=> Butanoyl-CoA + Acetyl-CoA. Acetyl-CoA + Butanoyl-CoA <=> CoA + 3-Oxohexanoyl-CoA (R01177, EC 2.3.1.16, 2.3.1.9). Catalysed by acetyl-CoA C-acetyltransferase: CMV14_01120, CMV14_03740, CMV14_03855, CMV14_04645, CMV14_05700, CMV14_05955, CMV14_07235, CMV14_07550, CMV14_08150, CMV14_10040, CMV14_14170, CMV14_18865, CMV14_19505, CMV14_20710; acetyl-CoA acyltransferase: CMV14_07550, CMV14_18865, CMV14_23050.
Step 25: Butanoyl-CoA <=> Crotonoyl-CoA. Butanoyl-CoA + FAD <=> FADH2 + Crotonoyl-CoA (R01175, EC 1.3.8.7). Catalysed by acyl-CoA dehydrogenase: CMV14_03880, CMV14_04045, CMV14_04075, CMV14_09680, CMV14_10080, CMV14_10105, CMV14_10200, CMV14_18925, CMV14_19035, CMV14_19945, CMV14_19960, CMV14_20275, CMV14_20770, CMV14_20800.
Step 26: Crotonoyl-CoA <=> (S)-3-Hydroxybutanoyl-CoA. (S)-3-Hydroxybutanoyl-CoA <=> Crotonoyl-CoA + H2O (R03026, EC 4.2.1.17). Catalysed by enoyl-CoA hydratase: CMV14_14270, CMV14_19555.
Step 27: (S)-3-Hydroxybutanoyl-CoA <=> Acetoacetyl-CoA. (S)-3-Hydroxybutanoyl-CoA + NAD+ <=> Acetoacetyl-CoA + NADH + H+ (R01975, EC 1.1.1.35). Catalysed by 3-hydroxyacyl-CoA dehydrogenase: CMV14_07580, CMV14_19500, CMV14_23045.
Step 28: Acetoacetyl-CoA <=> Acetyl-CoA. 2 Acetyl-CoA <=> CoA + Acetoacetyl-CoA (R00238, EC 2.3.1.16, 2.3.1.9). Catalysed by acetyl-CoA C-acetyltransferase: CMV14_01120, CMV14_03740, CMV14_03855, CMV14_04645, CMV14_05700, CMV14_05955, CMV14_07235, CMV14_07550, CMV14_08150, CMV14_10040, CMV14_14170, CMV14_18865, CMV14_19505, CMV14_20710; acetyl-CoA acyltransferase: CMV14_07550, CMV14_18865, CMV14_23050.

Reaction sequence 3 (genes listed for only part of it):
Step 1: Acetyl-CoA => Malonyl-CoA. ATP + Acetyl-CoA + HCO3- <=> ADP + Orthophosphate + Malonyl-CoA (R00742, EC 6.4.1.2). Catalysed by acetyl-CoA carboxylase, biotin carboxylase subunit: accC (CMV14_17040); acetyl-CoA carboxylase carboxyl transferase subunit alpha: CMV14_11865; acetyl-CoA carboxylase carboxyl transferase subunit beta: CMV14_01380; acetyl-CoA carboxylase biotin carboxyl carrier protein: accB (CMV14_17035).
Step 2: Malonyl-CoA => Malonyl-[acyl-carrier protein]. Malonyl-CoA + Acyl-carrier protein <=> CoA + Malonyl-[acyl-carrier protein] (R01626, EC 2.3.1.39). Catalysed by [acyl-carrier-protein] S-malonyltransferase: fabD (CMV14_11440).
Step 3: From the substrate of step 1: Acetyl-CoA => Acetyl-[acyl-carrier protein]. Reaction R01624. No gene is listed for this step.
Step 4: Acetyl-[acyl-carrier protein] + Malonyl-[acyl-carrier protein] => Acetoacetyl-[acp]. Reaction R04355 (fabF), as in step 1 of reaction sequence 1.
Alternative to steps 3-4: Acetyl-CoA + Malonyl-[acyl-carrier protein] => Acetoacetyl-[acp]. Acetyl-CoA + Malonyl-[acyl-carrier protein] <=> Acetoacetyl-[acp] + CoA + CO2 (R10707, EC 2.3.1.180). Catalysed by 3-oxoacyl-[acyl-carrier-protein] synthase III: CMV14_21635.

Further reactions:
Hexadecanoic acid => Palmitoyl-CoA. ATP + Hexadecanoic acid + CoA <=> AMP + Palmitoyl-CoA + Diphosphate (R01280, EC 6.2.1.3). Catalysed by long-chain-fatty-acid---CoA ligase: CMV14_02895, CMV14_05015, CMV14_06925, CMV14_07180, CMV14_07300, CMV14_23065.
Hexadecanoyl-[acp] => 3-Oxostearoyl-[acp]. Hexadecanoyl-[acp] + Malonyl-[acyl-carrier protein] <=> 3-Oxostearoyl-[acp] + Acyl-carrier protein + CO2 (R07762, EC 2.3.1.179). Catalysed by 3-oxoacyl-[acyl-carrier-protein] synthase II: fabF.
3-Oxostearoyl-[acp] => (3R)-3-Hydroxyoctadecanoyl-[acyl-carrier protein]. 3-Oxostearoyl-[acp] + NADPH + H+ <=> (3R)-3-Hydroxyoctadecanoyl-[acyl-carrier protein] + NADP+ (R07763, EC 1.1.1.100). Catalysed by 3-oxoacyl-[acyl-carrier protein] reductase: CMV14_03660, CMV14_05160, CMV14_05465, CMV14_05620, CMV14_07325, CMV14_08325, CMV14_09390, CMV14_10195, CMV14_10270, fabG, CMV14_12510, CMV14_15980, CMV14_16835, CMV14_16855, CMV14_18860.
(3R)-3-Hydroxyoctadecanoyl-[acyl-carrier protein] => (2E)-Octadecenoyl-[acp]. (3R)-3-Hydroxyoctadecanoyl-[acyl-carrier protein] <=> (2E)-Octadecenoyl-[acp] + H2O (R07764, EC 2.3.1.-, 4.2.1.-). Catalysed by 3-hydroxyacyl-[acyl-carrier-protein] dehydratase: fabZ.
(2E)-Octadecenoyl-[acp] => Octadecanoyl-[acyl-carrier protein]. (2E)-Octadecenoyl-[acp] + NADH + H+ <=> Octadecanoyl-[acyl-carrier protein] + NAD+ (R07765, EC 1.3.1.9). Catalysed by enoyl-[acyl-carrier protein] reductase I: CMV14_17230, CMV14_25180; enoyl-[acyl-carrier protein] reductase II: CMV14_10215, CMV14_17690.

The pathway described above: Fatty acid metabolism - Rhizorhabdus dicambivorans
KEGG pathway rdi01212
Class: Pathway map

Modules complete in this genome:
beta-Oxidation, acyl-CoA synthesis (M00086)
Fatty acid biosynthesis, initiation (M00082)
Fatty acid biosynthesis, elongation (M00083)
beta-Oxidation (M00087)
